# phospholipid biosynthesis CL(15:0cyclo/16:0/19:0cycv8c/19:0cycv8c) (PW001116)

Organism: Escherichia coli K-12 MG1655
Source: ECMDB

## Proteins
1-acyl-sn-glycerol-3-phosphate acyltransferase (plsC, b3018, P26647); Acyl carrier protein (acpP, b1094, P0A6A8); CDP-diacylglycerol--glycerol-3-phosphate 3-phosphatidyltransferase (pgsA, b1912, P0ABF8); CDP-diacylglycerol--serine O-phosphatidyltransferase (pssA, b2585, P23830); Cardiolipin synthase C (clsC, b1046, P75919); Glycerol-3-phosphate acyltransferase (plsB, b4041, P0A7A7); Glycerol-3-phosphate dehydrogenase [NAD(P)+] (gpsA, b3608, P0A6S7); Phosphatidate cytidylyltransferase (cdsA, b0175, P0ABG1); Phosphatidylglycerophosphatase A (pgpA, b0418, P18200); Phosphatidylglycerophosphatase B (pgpB, b1278, P0A924)

## Metabolites
CDP-DG(19:1(9Z)/18:1(9Z)); CL(15:0cyclo/16:0/19:0cycv8c/19:0cycv8c); Carbon dioxide; Coenzyme A; Cytidine monophosphate; Cytidine triphosphate; DG(19:1(9Z)/18:1(9Z)/0:0); Dihydroxyacetone phosphate; Ethanolamine; Glycerol 3-phosphate; Hydrogen ion; L-Serine; LPA(18:1(9Z)/0:0); NADP; NADPH; Octadecenoyl-CoA (N-C18:1CoA); PE(19:iso/19:iso); PG(15:0/16:1); PGP(16:0/16:0); PGP(18:1(9Z)/18:1(9Z)); PS(19:iso/18:1(9Z)); PS(19:iso/19:iso); Phosphate; Pyrophosphate; Stearoyl-CoA; Water

## Reactions of these enzymes among the pathway's metabolites
1. Dihydroxyacetone phosphate + Hydrogen Ion + NADPH => NADP + Glycerol 3-phosphate; enzyme: Glycerol-3-phosphate dehydrogenase [NAD(P)+] (gpsA)
2. DG(19:1(9Z)/18:1(9Z)/0:0) + Hydrogen Ion + Cytidine triphosphate => Pyrophosphate + CDP-DG(19:1(9Z)/18:1(9Z)); enzyme: Phosphatidate cytidylyltransferase (cdsA)
3. CDP-DG(19:1(9Z)/18:1(9Z)) + Glycerol 3-phosphate => Hydrogen Ion + Cytidine monophosphate + PGP(18:1(9Z)/18:1(9Z)); enzyme: CDP-diacylglycerol--glycerol-3-phosphate 3-phosphatidyltransferase (pgsA)
4. CDP-DG(19:1(9Z)/18:1(9Z)) + Glycerol 3-phosphate => PGP(16:0/16:0) + Cytidine monophosphate + Hydrogen Ion; enzyme: CDP-diacylglycerol--glycerol-3-phosphate 3-phosphatidyltransferase (pgsA)
5. PGP(16:0/16:0) + Water => PG(15:0/16:1) + Phosphate; enzyme: Phosphatidylglycerophosphatase A (pgpA), Phosphatidylglycerophosphatase B (pgpB)